One subsystem of EMBL GEMs Acidobacterium capsulatum ATCC 51196, a genome-scale metabolic model of Acidobacterium capsulatum ATCC 51196: 5 reactions and 3 genes.
The model file names no subsystems; reactions are grouped by the subsystem or pathway that their identifiers have in BiGG, VMH, KEGG or MetaCyc, so a group may be only a fragment of its pathway.

1. 3-hydroxyacyl-CoA dehydratase (3-hydroxyisobutyryl-CoA) (mitochondria), EC 4.2.1.17
   H2O + 2-Methylprop-2-enoyl-CoA -> (S)-3-Hydroxyisobutyryl-CoA  (cytosol)

2. 2 Methylprop 2 enoyl CoA  2 Methylbut 2 enoyl CoA, EC 4.2.1.17
   H2O + Trans-2-Methylbut-2-enoyl-CoA <-> (S)-3-Hydroxy-2-methylbutyryl-CoA  (cytosol)

3. 3 hydroxyacyl CoA dehydrogenase  2 Methylacetoacetyl CoA, EC 1.1.1.35
   NAD+ + (S)-3-Hydroxy-2-methylbutyryl-CoA <-> H+ + NADH + 2-Methyl-3-acetoacetyl-CoA  (cytosol)
   Genes: WP_015896206.1

4. 2-Methylacetyl-CoA thiolase, EC 2.3.1.9
   CoA + 2-Methyl-3-acetoacetyl-CoA -> Acetyl-CoA + Propanoyl-CoA  (cytosol)
   Genes: WP_015897878.1 or WP_041839508.1

5. 2-oxoisovalerate dehydrogenase (acylating; 3-methyl-2-oxopentanoate), EC 1.2.1.25
   (S)-3-Methyl-2-oxopentanoate + CoA + NAD+ -> CO2 + NADH + 2-Methylbutanoyl-CoA  (cytosol)

Subsystem: Valine, leucine and isoleucine degradation